Glutamate metabolism in Achromobacter xylosoxidans
Subsystem of Achromobacter xylosoxidans GCA_027529815.1 (cristalzucsd/Achromobacter_xylosoxidans), a genome-scale metabolic model of Achromobacter xylosoxidans. It holds 6 reactions and 12 genes.
The model file names no subsystems; reactions are grouped by the subsystem or pathway that their identifiers have in BiGG, VMH, KEGG or MetaCyc, so a group may be only a fragment of its pathway.

1. Glutaminase, EC 6.3.5.2, 4.3.3.6, 6.3.5.5, 1.4.7.1, 6.3.5.4, 3.5.1.2, 6.3.4.2, 1.4.1.13, 3.5.1.38
   H2O + L-Glutamine => Ammonium + L-Glutamate  (periplasm)
   Genes: (G_MCZ8404701__46__1 and G_MCZ8404700__46__1) or G_MCZ8399991__46__1 or G_MCZ8400174__46__1 or G_MCZ8402223__46__1 or G_MCZ8404644__46__1 or G_MCZ8404645__46__1 or G_MCZ8402009__46__1

2. Glutaminase, EC 6.3.5.2, 4.3.3.6, 6.3.5.5, 1.4.7.1, 6.3.5.4, 3.5.1.2, 6.3.4.2, 1.4.1.13, 3.5.1.38
   L-Glutamine + H2O => Ammonium + L-Glutamate  (cytoplasm)
   Genes: (G_MCZ8404701__46__1 and G_MCZ8404700__46__1) or G_MCZ8399991__46__1 or G_MCZ8400174__46__1 or G_MCZ8402223__46__1 or G_MCZ8404644__46__1 or G_MCZ8404645__46__1 or G_MCZ8402009__46__1

3. Glutamate Decarboxylase, EC 4.1.1.15
   H+ + L-Glutamate => 4-Aminobutanoate + CO2  (cytoplasm)
   Genes: G_MCZ8400051__46__1

4. Glutamate dehydrogenase (NADP), EC 1.4.1.13, 1.4.1.3, 1.4.1.4
   Nicotinamide adenine dinucleotide phosphate + L-Glutamate + H2O <=> 2-Oxoglutarate + H+ + Ammonium + Nicotinamide adenine dinucleotide phosphate - reduced  (cytoplasm)
   Genes: G_MCZ8400651__46__1 or G_MCZ8403916__46__1 or (G_MCZ8404701__46__1 and G_MCZ8404700__46__1)

5. Glutamate synthase (NADPH), EC 1.4.1.13
   2-Oxoglutarate + H+ + L-Glutamine + Nicotinamide adenine dinucleotide phosphate - reduced => Nicotinamide adenine dinucleotide phosphate + 2 L-Glutamate  (cytoplasm)
   Genes: G_MCZ8404701__46__1 and G_MCZ8404700__46__1

6. Glutamine synthetase, EC 6.3.1.2
   Ammonium + ATP + L-Glutamate => H+ + ADP + Phosphate + L-Glutamine  (cytoplasm)
   Genes: G_MCZ8400962__46__1